Vitamin A metabolism in Bacillus cereus BAG1X2 3
Subsystem of AGORA2 Bacillus cereus BAG1X2 3, a genome-scale metabolic model of Bacillus cereus BAG1X2 3, version 2.01. It holds 4 reactions and 9 genes.

- NAD+ + All-trans-Retinol <=> H+ + NADH + All-trans-Retinal in the cytosol. Retinol Dehydrogenase (All-Trans) (EC 1.1.1.1, 1.1.1.105), encoded by ICM_RS10150 or WP_016081417.1 or ICM_RS08115 or ICM_RS25390 or ICM_RS18665 or WP_016082760.1.
- All-trans-Retinol <=> 11-cis-retinol in the cytosol. Retinol Isomerase (11-Cis) (EC 5.2.1.7), encoded by WP_016079761.1.
- Palmitoyl-CoA (n-C16:0CoA) + 11-cis-retinol <=> 11-Cis-Retinyl-Palmitate + CoA in the cytosol. Long-Chain-Alcohol O-Fatty-Acyltransferase (EC 2.3.1.75, 2.3.1.76, 2.3.1.135), encoded by WP_000067215.1 or ICM_RS23685.
- Acyl coenzyme A + All-trans-Retinol <=> Retinyl Ester + CoA + H+ in the cytosol. Acyl-CoA:retinol O-acyltransferase, encoded by ICM_RS23685 or WP_000067215.1.

Genes: WP_000067215.1, ICM_RS23685, ICM_RS10150, WP_016081417.1, ICM_RS08115, ICM_RS25390, ICM_RS18665, WP_016082760.1, WP_016079761.1